Pathway: Lysine degradation - Corynebacterium ulcerans 0102
KEGG pathway cue00310
Organism: Corynebacterium ulcerans 0102 (Prokaryotes > Bacteria > Actinomycetota > Corynebacterium)
The steps and any description are KEGG's general ones. This genome's genes are matched to them by orthology.
Class: Metabolism > Amino acid metabolism

Reactions:
5-Aminopentanoate <=> 5-Oxopentanoate. 5-Aminopentanoate + 2-Oxoglutarate <=> 5-Oxopentanoate + L-Glutamate (R02274, EC 2.6.1.48). Catalysed by 4-aminobutyrate aminotransferase / (S)-3-amino-2-methylpropionate transaminase / 5-aminovalerate transaminase: gapT (CULC0102_2307).
5-Oxopentanoate <=> Glutarate. 5-Oxopentanoate + NAD+ + H2O <=> Glutarate + NADH + H+ (R02401, EC 1.2.1.20). Catalysed by succinate-semialdehyde dehydrogenase / glutarate-semialdehyde dehydrogenase: CULC0102_0793, CULC0102_2154, CULC0102_2306, CULC0102_2309.
Enzyme N6-(dihydrolipoyl)lysine => Enzyme N6-(lipoyl)lysine. Enzyme N6-(dihydrolipoyl)lysine + NAD+ <=> Enzyme N6-(lipoyl)lysine + NADH + H+ (R07618, EC 1.8.1.4). Catalysed by dihydrolipoyl dehydrogenase: lpd (CULC0102_0333).
